AGORA2 Escherichia coli 5412: Glycolysis/gluconeogenesis
Organism: Escherichia coli 5412
38 reactions and 65 genes.

1. 6-phospho-beta-glucosidase, EC 3.2.1.86
   H2O + Salicin 6-phosphate => 2-(Hydroxymethyl)phenol + D-Glucose 6-phosphate  (cytosol)
   Genes: EC5412_RS07885 or WP_000078748.1 or WP_000110348.1 or WP_001301828.1

2. alpha-D-Glucose 6-phosphate ketol-isomerase, EC 5.3.1.9
   D-Glucose 6-phosphate <=> beta-D-glucose 6-phosphate  (cytosol)
   Genes: WP_000789986.1 or EC5412_RS02210

3. beta-D-Glucose 6-phosphate ketol-isomerase, EC 5.3.1.9
   beta-D-glucose 6-phosphate <=> D-Fructose 6-phosphate  (cytosol)
   Genes: EC5412_RS02210 or WP_000789986.1

4. Phosphofructokinase, EC 2.7.1.11
   ATP + D-Fructose 6-phosphate => ADP + D-Fructose 1,6-bisphosphate + H+  (cytosol)
   Genes: 1005561.3.2241_23.peg or 1005561.3.4779_22.peg

5. Fructose-Bisphosphate Aldolase, EC 4.1.2.13
   D-Fructose 1,6-bisphosphate <=> Dihydroxyacetone phosphate + Glyceraldehyde 3-phosphate  (cytosol)
   Genes: 1005561.3.2805_4.peg or 1005561.3.3678_5.peg or 1005561.3.4263_5.peg

6. Triose-Phosphate Isomerase, EC 5.3.1.1
   Dihydroxyacetone phosphate <=> Glyceraldehyde 3-phosphate  (cytosol)
   Genes: 1005561.3.4782_45.peg

7. Glyceraldehyde-3-Phosphate Dehydrogenase, EC 1.2.1.12, 1.2.1.59
   Glyceraldehyde 3-phosphate + NAD+ + phosphate <=> 3-Phospho-D-glyceroyl phosphate + H+ + NADH  (cytosol)

8. Acylphosphatase, EC 3.6.1.7
   3-Phospho-D-glyceroyl phosphate + H2O => 3-Phospho-D-glycerate + H+ + phosphate  (cytosol)
   Genes: EC5412_RS19460

9. Phosphoglycerate Kinase, EC 2.7.2.3
   3-Phospho-D-glycerate + ATP <=> 3-Phospho-D-glyceroyl phosphate + ADP  (cytosol)
   Genes: 1005561.3.3679_30.peg

10. Diphosphoglyceromutase, EC 5.4.2.4
   3-Phospho-D-glyceroyl phosphate <=> 2,3-bisphosphonato-D-glycerate(5-) + H+  (cytosol)
   Genes: EC5412_RS12145 or EC5412_RS11955

11. Phosphoglycerate Mutase, EC 5.4.2.1, 5.4.2.11, 5.4.2.12
   D-Glycerate 2-phosphate <=> 3-Phospho-D-glycerate  (cytosol)
   Genes: 1005561.3.4418_34.peg or 1005561.3.56_33.peg or 1005561.3.856_33.peg

12. Fructose-Bisphosphatase, EC 3.1.3.11
   D-Fructose 1,6-bisphosphate + H2O => D-Fructose 6-phosphate + phosphate  (cytosol)
   Genes: 1005561.3.3688_10.peg or 1005561.3.4788_10.peg or 1005561.3.5141_8.peg

13. Glucose-6-Phosphate Isomerase, EC 5.3.1.9
   D-Glucose 6-phosphate <=> D-Fructose 6-phosphate  (cytosol)
   Genes: 1005561.3.4892_27.peg

14. phosphoglucomutase, EC 5.4.2.2
   beta D-Glucose 1-phosphate <=> beta-D-glucose 6-phosphate  (cytosol)
   Genes: (EC5412_RS16170 or WP_000775783.1) or (WP_000775783.1 or EC5412_RS16170)

15. Phosphoglucomutase, EC 5.4.2.2, 5.4.2.5, 5.4.2.8
   D-Glucose 1-phosphate <=> D-Glucose 6-phosphate  (cytosol)
   Genes: (EC5412_RS21385 or WP_001295675.1) or (WP_000775783.1 or EC5412_RS16170)

16. Salicin 6 phosphate glucohydrolase, EC 3.2.1.86
   H2O + Salicin 6-phosphate => 2-(Hydroxymethyl)phenol + beta-D-glucose 6-phosphate  (cytosol)
   Genes: EC5412_RS08855 or (WP_000110348.1 or WP_001301828.1 or WP_000078748.1 or EC5412_RS07885) or (WP_001301828.1 or WP_000110348.1 or WP_000078748.1 or EC5412_RS07885)

17. Arbutin 6-phosphate glucohydrolase, EC 3.2.1.86
   Arbutin 6-phosphate + H2O => D-Glucose 6-phosphate + Hydroquinone  (cytosol)
   Genes: EC5412_RS07885 or WP_000078748.1 or WP_000110348.1 or WP_001301828.1

18. Arbutin 6-phosphate glucohydrolase, EC 3.2.1.86
   Arbutin 6-phosphate + H2O => beta-D-glucose 6-phosphate + Hydroquinone  (cytosol)
   Genes: EC5412_RS08855 or (WP_001301828.1 or WP_000110348.1 or WP_000078748.1 or EC5412_RS07885) or (WP_000078748.1 or WP_001301828.1 or WP_000110348.1 or EC5412_RS07885)

19. alpha-D-Hexose 1-phosphate 1,6-phosphomutase
   alpha-D-Hexose 1-phosphate <=> alpha-D-Hexose 6-phosphate  (cytosol)
   Genes: WP_000775783.1 or EC5412_RS16170

20. alcohol dehydrogenase (ethanol), EC 1.1.1.1, 1.1.1.71
   Ethanol + NAD+ <=> Acetaldehyde + H+ + NADH  (cytosol)
   Genes: (EC5412_RS15575 or EC5412_RS23085 or EC5412_RS04500 or WP_000700830.1 or EC5412_RS17035 or EC5412_RS00875) or (WP_000700830.1 or EC5412_RS17035 or EC5412_RS00875 or EC5412_RS04500 or EC5412_RS15575 or EC5412_RS23085)

21. Aldehyde Dehydrogenase (Acetaldehyde, NAD), EC 1.2.1.3, 1.2.1.5
   Acetaldehyde + H2O + NAD+ => Acetate + 2 H+ + NADH  (cytosol)
   Genes: WP_001075665.1 or WP_000048659.1 or WP_000115947.1 or WP_000153502.1 or WP_001301920.1

22. Acetyl Coenzyme A Synthetase, EC 6.2.1.1
   Acetate + ATP + CoA => Acetyl-CoA + AMP + Diphosphate  (cytosol)
   Genes: EC5412_RS01840 or WP_000078217.1

23. pyruvate dehydrogenase (dihydrolipoamide) reversible, EC 2.3.1.12
   S-Acetyldihydrolipoamide + CoA <=> Acetyl-CoA + dihydrolipoamide  (cytosol)
   Genes: EC5412_RS24210

24. pyruvate dehydrogenase (dihydrolipoamide dehydrogenase), EC 1.8.1.4
   dihydrolipoamide + NAD+ => H+ + lipoamide + NADH  (cytosol)
   Genes: EC5412_RS24205 or EC5412_RS24205 or EC5412_RS23225

25. aldehyde dehydrogenase D glyceraldehyde NAD
   D-Glyceraldehyde + H2O + NAD+ => D-glycerate + 2 H+ + NADH  (cytosol)
   Genes: WP_000115947.1 or WP_000048659.1 or WP_001075665.1 or WP_001301920.1 or WP_000153502.1

26. 6-phospho-beta-glucosidase, EC 3.2.1.86
   6-Phospho-beta-D-glucosyl-(1,4)-D-glucose + H2O => D-Glucose 6-phosphate + D-glucose  (cytosol)
   Genes: (WP_001301828.1 or WP_000110348.1 or WP_000078748.1 or EC5412_RS07885) or (WP_000078748.1 or WP_001301828.1 or WP_000110348.1 or EC5412_RS07885)

27. aldose 1-epimerase (glucose), reversible, EC 5.1.3.3
   beta D-glucose <=> D-glucose  (cytosol)
   Genes: (WP_001167549.1 or EC5412_RS21055) or EC5412_RS21040

28. Hexokinase (D-Glucose:ATP), EC 2.7.1.1, 2.7.1.2
   ATP + D-glucose => ADP + D-Glucose 6-phosphate + H+  (cytosol)
   Genes: WP_000170346.1 or EC5412_RS10355

29. Enolase, EC 4.2.1.11
   D-Glycerate 2-phosphate <=> H2O + Phosphoenolpyruvate  (cytosol)
   Genes: 1005561.3.3505_3.peg

30. Pyruvate Kinase, EC 2.7.1.40
   ADP + H+ + Phosphoenolpyruvate => ATP + Pyruvate  (cytosol)
   Genes: 1005561.3.2193_36.peg or 1005561.3.2390_36.peg

31. L-Lactate Dehydrogenase, EC 1.1.1.27
   L-lactate + NAD+ <=> H+ + NADH + Pyruvate  (cytosol)
   Genes: EC5412_RS04420 or EC5412_RS04420

32. phosphoenolpyruvate synthase, EC 2.7.9.2
   ATP + H2O + Pyruvate => AMP + 2 H+ + Phosphoenolpyruvate + phosphate  (cytosol)
   Genes: EC5412_RS14405 or WP_000069375.1

33. fructose-1-phosphate kinase, EC 2.7.1.56
   ATP + D-Fructose 1-phosphate => ADP + D-Fructose 1,6-bisphosphate + H+  (cytosol)
   Genes: ((EC5412_RS11355 or WP_000091263.1) and unknown gene) or (EC5412_RS21050 or WP_000053415.1)

34. Glucose-1-phosphatase, irreversible
   D-Glucose 1-phosphate + H2O => D-glucose + phosphate  (cytosol)
   Genes: EC5412_RS18945

35. glucose-1-phosphate adenylyltransferase, EC 2.7.7.27
   ATP + D-Glucose 1-phosphate + H+ => ADP alpha-D-glucoside(2-) + Diphosphate  (cytosol)
   Genes: (WP_000253975.1 or EC5412_RS05460) and unknown gene

36. ATPD-glucose 6-phosphotransferase, EC 2.7.1.1
   ATP + beta D-glucose => ADP + beta-D-glucose 6-phosphate + H+  (cytosol)
   Genes: WP_000170346.1 or EC5412_RS10355

37. 3-Phospho-D-erythronate hydro-lyase
   3-Phospho-D-erythronate <=> H2O + Phosphoenol-4-deoxy-3-tetrulosonate  (cytosol)
   Genes: EC5412_RS10925 or WP_001255621.1

38. Phosphofructokinase, EC 2.7.1.11
   ATP + D-Tagatose 6-phosphate => ADP + H+ + D-Tagatose 1,6-biphosphate  (cytosol)
   Genes: ((WP_000091263.1 or EC5412_RS11355) and unknown gene) or EC5412_RS02765 or (EC5412_RS21050 or WP_000053415.1)

Genes: EC5412_RS07885, WP_000078748.1, WP_000110348.1, WP_001301828.1, EC5412_RS08855, EC5412_RS01840, WP_000078217.1, EC5412_RS19460, WP_000775783.1, EC5412_RS16170, EC5412_RS15575, EC5412_RS23085, EC5412_RS04500, WP_000700830.1, EC5412_RS17035, EC5412_RS00875, WP_001075665.1, WP_000048659.1, WP_000115947.1, WP_000153502.1, WP_001301920.1, EC5412_RS12145, EC5412_RS11955, 1005561.3.3505_3.peg, 1005561.3.2805_4.peg, 1005561.3.3678_5.peg, 1005561.3.4263_5.peg, 1005561.3.3688_10.peg, 1005561.3.4788_10.peg, 1005561.3.5141_8.peg, EC5412_RS11355, WP_000091263.1, EC5412_RS21050, WP_000053415.1, EC5412_RS18945, WP_000789986.1, EC5412_RS02210, WP_001167549.1, EC5412_RS21055, EC5412_RS21040, WP_000253975.1, EC5412_RS05460, WP_000170346.1, EC5412_RS10355, EC5412_RS04420, EC5412_RS24210, EC5412_RS24205, EC5412_RS23225, EC5412_RS10925, WP_001255621.1, 1005561.3.2241_23.peg, 1005561.3.4779_22.peg, EC5412_RS02765, 1005561.3.4892_27.peg, 1005561.3.3679_30.peg, 1005561.3.4418_34.peg, 1005561.3.56_33.peg, 1005561.3.856_33.peg, EC5412_RS21385, WP_001295675.1, EC5412_RS14405, WP_000069375.1, 1005561.3.2193_36.peg, 1005561.3.2390_36.peg, 1005561.3.4782_45.peg